Others in Escherichia coli DEC10D
Subsystem of AGORA2 Escherichia coli DEC10D, a genome-scale metabolic model of Escherichia coli DEC10D, version 2.01. It holds 6 reactions and 8 genes.

reaction | equation | compartment | EC | gene rule | PMID
CRNCDH: Carnityl-CoA dehydratse | L-Carnitinyl-CoA ⇌ crotonobetainyl-CoA + Water | cytosol | 4.2.1.149 | BE96_RS27655 or WP_000004397.1 | -
DHBS: 2,3-dihydroxybenzoate adenylate synthase | 2,3-Dihydroxybenzoate + ATP + proton → (2,3-Dihydroxybenzoyl)adenylate + Diphosphate | cytosol | 2.7.7.58 | BE96_RS03440 | -
PARGIH: Protein arginine iminohydrolase | L-Arginyl-Protein + Water + proton ⇌ Ammonium + Protein L-citrulline | cytosol | - | BE96_RS02770 | -
PRODTHLOX: NADPH protein-disulfide oxidoreductase | Nicotinamide adenine dinucleotide phosphate + Protein dithiol ⇌ proton + Nicotinamide adenine dinucleotide phosphate - reduced + Protein disulfide | cytosol | - | BE96_RS25875 | -
TPRDPCOAS: triphosphoribosyl-dephospho-CoA synthase | ATP + Dephospho-CoA + proton ⇌ Adenine + 2-(5-triphosphoribosyl)-3-dephospho-CoA | cytosol | - | BE96_RS16710 or WP_001295473.1 | -
TRDOXOX: Peptide-methionine thioredoxin-disulfide S-oxidoreductase | Water + Peptide-L-methionine + Oxidized thioredoxin ⇌ Peptide-L-methionine (R)-S-oxide + Reduced thioredoxin | cytosol | - | BE96_RS11645 | -

Genes: BE96_RS27655, WP_000004397.1, BE96_RS03440, BE96_RS02770, BE96_RS25875, BE96_RS16710, WP_001295473.1, BE96_RS11645